Drug metabolism - other enzymes in Gardnerella vaginalis
Subsystem of 2702.455 (emmamglass/bacterialvaginosis_interactions), a genome-scale metabolic model of Gardnerella vaginalis. It holds 6 reactions and 5 genes.
The model file names no subsystems; reactions are grouped by the subsystem or pathway that their identifiers have in BiGG, VMH, KEGG or MetaCyc, so a group may be only a fragment of its pathway.
The model names genes by KEGG entries, such as psyt:DSAG12_03462. These are probably homologs, not this organism's own genes.

- 5-FU + Ribose 1-phosphate -> 5-Fluorouridine + Phosphate in the cytosol. 5-fluorouridine:phosphate alpha-D-ribosyltransferase (EC 2.4.2.3), encoded by psyt:DSAG12_03462.
- 6-Methylmercaptopurine + PRPP <-> 6-Methylthioinosine-5'-monophosphate + PPi + H+ in the cytosol. 6-Methylthiopurine 5'-Monophosphate Ribonucleotide:Diphosphate Phospho-D-Ribosyltransferase (EC 2.4.2.8), encoded by gva:HMPREF0424_1133.
- Mercaptopurine + PRPP <-> 6-Thioinosine 5'-monophosphate + PPi + H+ in the cytosol. 6-Thioinosine 5'-Monophosphate:Diphosphate Phospho-D-Ribosyltransferase (EC 2.4.2.8), encoded by gva:HMPREF0424_1133.
- NAD + 6-Thioinosine 5'-monophosphate + H2O <-> 6-Thioxanthine 5'-monophosphate + NADH + H+ in the cytosol. 6-thioinosine 5'-monophosphate:NAD+ oxidoreductase (EC 1.1.1.205), encoded by gva:HMPREF0424_1082 or gva:HMPREF0424_0814.
- H2O + ATP + L-Glutamine + 6-Thioxanthine 5'-monophosphate <-> 6-Thioguanosine monophosphate + PPi + AMP + L-Glutamate + 3 H+ in the cytosol. 6-Thioxanthine 5'-Monophosphate:L-Glutamine Amido-Ligase (Amp-Forming) (EC 6.3.5.2), encoded by gva:HMPREF0424_0626.
- Thioguanine + PRPP <-> PPi + H+ + 6-Thioguanosine monophosphate in the cytosol. 6-Thioguanosine Monophosphate:Diphosphate Phospho-D-Ribosyltransferase (EC 2.4.2.8), encoded by gva:HMPREF0424_1133.

Genes: gva:HMPREF0424_1082, gva:HMPREF0424_0814, psyt:DSAG12_03462, gva:HMPREF0424_0626, gva:HMPREF0424_1133